Organism: Saccharomyces cerevisiae
Category: Metabolite Pathway / Metabolic

Steps
1. Hydrogen Ion + Glycerone phosphate + NADPH => NADP + Glycerol 3-phosphate
2. (2E)-Hexadecenoyl-CoA + Glycerol 3-phosphate => Coenzyme A + 1-palmitoylglycerol 3-phosphate; enzyme: Glycerol-3-phosphate O-acyltransferase (GPT2, SCT1)
3. Palmityl-CoA + 1-palmitoylglycerol 3-phosphate => Coenzyme A + PA(10:0/16:1(11Z)); enzyme: oleoyl-CoA: lysophosphatidate acyltransferase (LOA1, ALE1, TGL4, SLC1, TGL5)
4. Transport: PA(10:0/16:1(11Z)) [Endoplasmic Reticulum] => PA(10:0/16:1(11Z)) [Mitochondrial Outer Membrane]; transporter: ERMES COMPLEX (MMM1, MDM12, MDM10, MDM34)
5. Transport: PA(10:0/16:1(11Z)) [Mitochondrial Outer Membrane] => PA(10:0/16:1(11Z)) [Inner Membrane]; transporter: Ups1/Mdm35p heterodimer (UPS1, MDM35)
6. PA(10:0/16:1(11Z)) + Cytidine triphosphate + Hydrogen Ion => Pyrophosphate + CDP-DG(10:0/16:1(11Z)); enzyme: Phosphatidate cytidylyltransferase (CDS1, TAM41); EC 2.7.7.41
7. CDP-DG(10:0/16:1(11Z)) + Glycerol 3-phosphate => Cytidine monophosphate + PGP(16:0/16:0) + Hydrogen Ion; enzyme: CDP-diacylglycerol--glycerol-3-phosphate 3-phosphatidyltransferase (PGS1); EC 2.7.8.5
8. Water + PGP(16:0/16:0) => PG(16:0/16:0) + Phosphate; enzyme: Phosphatidylglycerophosphatase GEP4, mitochondrial (GEP4); EC 3.1.3.27
9. PG(16:0/16:0) + CDP-DG(18:0/20:1(13Z)) => Cytidine monophosphate + CL(10:0/16:1(11Z)/18:0/20:1(13Z)) + Hydrogen Ion; enzyme: Cardiolipin synthase (CMP-forming) (CRD1); EC 2.7.8.41
10. CL(10:0/16:1(11Z)/18:0/20:1(13Z)) => CL(10:0/16:1(11Z)/18:0/20:1(13Z)) (the change is not specified)
11. CL(10:0/16:1(11Z)/18:0/20:1(13Z)) => 1-MLCL(0:0/16:0/16:0/16:0); enzyme: lipase Cldp1 (CENPK1137D_3078)
12. 1-MLCL(0:0/16:0/16:0/16:0) => 2-MLCL(16:0/16:0/16:0/0:0)
13. 2-MLCL(16:0/16:0/16:0/0:0) => 2-MLCL(16:0/16:0/16:0/0:0) (the change is not specified)
14. 2-MLCL(16:0/16:0/16:0/0:0) => CL(10:0/16:1(11Z)/18:0/20:1(13Z)); enzyme: transacylase Taz1p (CENPK1137D_1833)

Proteins
Glycerol-3-phosphate O-acyltransferase 2 (GPT2, P36148); Glycerol-3-phosphate O-acyltransferase 1 (SCT1, P32784); acyl-CoA:lyso-phospholipid acyltransferase (ALE1, Q08548); Probable 1-acyl-sn-glycerol-3-phosphate acyltransferase (SLC1, P33333); Lipase 4 (TGL4, P36165); Lysophosphatidic acid:oleoyl-CoA acyltransferase 1 (LOA1, Q06508); Lipase 5 (TGL5, Q12043); CDP-diacylglycerol--glycerol-3-phosphate 3-phosphatidyltransferase (PGS1, P25578); Phosphatidate cytidylyltransferase, mitochondrial (TAM41, P53230); Phosphatidylglycerophosphatase GEP4, mitochondrial (GEP4, P38812); Protein UPS1, mitochondrial (UPS1, Q05776); Mitochondrial distribution and morphology protein 34 (MDM34, P53083); Phosphatidate cytidylyltransferase (CDS1, P38221); Mitochondrial distribution and morphology protein 35 (MDM35, O60200); Maintenance of mitochondrial morphology protein 1 (MMM1, P41800); Mitochondrial distribution and morphology protein 10 (MDM10, P18409); Mitochondrial distribution and morphology protein 12 (MDM12, Q92328); Cardiolipin synthase (CMP-forming) (CRD1, Q07560); lipase Cldp1 (CENPK1137D_3078, N1P9W4); transacylase Taz1p (CENPK1137D_1833, N1NWI7)

Metabolites
(2E)-Hexadecenoyl-CoA; 1-MLCL(0:0/16:0/16:0/16:0); 1-palmitoylglycerol 3-phosphate; 2-MLCL(16:0/16:0/16:0/0:0); CDP-DG(10:0/16:1(11Z)); CDP-DG(18:0/20:1(13Z)); CL(10:0/16:1(11Z)/18:0/20:1(13Z)); Coenzyme A; Cytidine monophosphate; Cytidine triphosphate; Glycerol 3-phosphate; Glycerone phosphate; Hydrogen Ion; NADP; NADPH; PA(10:0/16:1(11Z)); PG(16:0/16:0); PGP(16:0/16:0); Palmityl-CoA; Phosphate; Pyrophosphate; Water

Summary
The biosynthesis of cardiolipin (CL) begins in the endoplasmic reticulum. Glycerone phosphate interacts with an NADPH resulting in the release of NADP and glycerol 3-phosphate. Glycerol 3-phosphate reacts with glycerol-3-phosphate O-acyltransferase resulting in the release of 1-acyl-sn-glycerol 3-phosphate (lysophosphatidic acid or LysoPA). The resulting compound reacts with an acyl-CoA via lysophosphatidate acyltransferase, resulting in the release of a phosphatidic acid (PA or 1,2-diacyl-sn-glycerol 3-phosphate). Phosphatidic acid is transported to the mitochondrial outer membrane. Once in, it gets transported into the mitochondrial inner membrane. The phosphatidic acid reacts with cytidine triphosphate through a phosphatidate cytidyltransferase resulting in the release of a CDP-diacylglycerol (CDP-DG). The resulting compound reacts with a glycerol 3-phosphate through a CDP-diacylglycerol-glycerol-3-phosphate 3-phosphatidyltransferase resulting in the release of cytidine monophosphate and phosphatidylglycerophosphate (PGP). PGP reacts with phosphatidylglycerophosphatase GEP4 resulting in the release of phosphatidylglycerol (PG). PG reacts with a CDP-DG through a cardiolipin synthase resulting in the release of CL and cytidine monophosphate. Cardiolipin remodelling begins with the removal of an acyl chain to form 1-monolysocardiolipin (1-MLCL) via the lipase Cld1p. This is followed by the enzyme Taz1p transferring an acyl chain from a phospholipid (e.g. phosphatidylcholine) to reform cardiolipin.

References
PMID 8196651, PMID 7961476, PMID 15210723, PMID 7476212, PMID 8789261, PMID 9169874, PMID 11544256, PMID 8196765, PMID 24374639, PMID 7608137, PMID 1332308, PMID 8972579, PMID 8203164

Pathway: Cardiolipin Biosynthesis CL(10:0/16:1(11Z)/18:0/20:1(13Z)) (SMP0004572, PW005370)